sucrose biosynthesis II in an organism or community that the file does not name
Subsystem of filtered-Reactions.tbl (DriesClose/Validation-PaRMMoSaHN), a genome-scale metabolic model of an organism or community that the file does not name. It holds 15 reactions and 7 genes.

1. D-Ribose 1,5-phosphomutase, EC 5.4.2.7, 2.7.5.6
   Ribose 1-phosphate <-> ribose-5-phosphate  (cytosol)
   Genes: KMAKEL_08225 or KMAKEL_12635

2. ATP:beta-D-glucose 6-phosphotransferase, EC 2.7.1.1, 2.7.1.2
   beta-D-Glucose + ATP -> H+ + ADP + beta-D-Glucose 6-phosphate  (cytosol)
   Genes: KMAKEL_04470

3. alpha-D-glucose 1,6-phosphomutase, EC 5.4.2.2, 2.7.5.1
   Glucose-1-phosphate <-> beta-D-Glucose 6-phosphate  (cytosol)
   Genes: KMAKEL_12635

4. alpha-D-Hexose 1-phosphate 1,6-phosphomutase, EC 5.4.2.2, 2.7.5.1
   alpha-D-Hexose 1-phosphate <-> alpha-D-Hexose 6-phosphate  (cytosol)
   Genes: KMAKEL_12635

5. 1,4-alpha-D-Glucan:orthophosphate alpha-D-glucosyltransferase, EC 2.4.1.1
   Phosphate + Starch -> Glucose-1-phosphate + Amylose  (cytosol)
   Genes: KMAKEL_06790 or KMAKEL_07480 or KMAKEL_11715

6. alpha-D-Glucose 1-phosphate 1,6-phosphomutase, EC 5.4.2.2, 2.7.5.1
   Glucose-1-phosphate <-> D-glucose-6-phosphate  (cytosol)
   Genes: KMAKEL_12635

7. glycogen phosphorylase, EC 2.4.1.1
   Phosphate + branching glycogen <-> Glucose-1-phosphate + glycogen(n-1)branch  (cytosol)
   Genes: KMAKEL_06790 or KMAKEL_07480 or KMAKEL_11715

8. Amylomaltase (maltotriose), EC 2.4.1.25, 2.4.1.3
   Maltose + Amylotriose <-> D-Glucose + Maltotetraose  (cytosol)
   Genes: KMAKEL_06790 or KMAKEL_11715 or KMAKEL_13500

9. ATP:D-glucose 6-phosphotransferase, EC 2.7.1.1, 2.7.1.2
   D-Glucose + ATP -> H+ + ADP + D-glucose-6-phosphate  (cytosol)
   Genes: KMAKEL_04470

10. Amylomaltase (maltotetraose), EC 2.4.1.25, 2.4.1.3
   Maltose + Maltotetraose <-> D-Glucose + Maltopentaose  (cytosol)
   Genes: KMAKEL_06790 or KMAKEL_11715 or KMAKEL_13500

11. Amylomaltase (maltopentaose), EC 2.4.1.25, 2.4.1.3
   Maltose + Maltopentaose <-> D-Glucose + Maltohexaose  (cytosol)
   Genes: KMAKEL_06790 or KMAKEL_11715 or KMAKEL_13500

12. Amylomaltase (maltohexaose), EC 2.4.1.25, 2.4.1.3
   Maltose + Maltohexaose <-> D-Glucose + Maltoheptaose  (cytosol)
   Genes: KMAKEL_06790 or KMAKEL_11715 or KMAKEL_13500

13. D-Ribose 1,5-phosphomutase, EC 5.4.2.7, 2.7.5.6
   Ribose 1-phosphate <-> alpha-D-Ribose 5-phosphate  (cytosol)
   Genes: KMAKEL_08225 or KMAKEL_12635

14. ATP:alpha-D-glucose 6-phosphotransferase, EC 2.7.1.1, 2.7.1.2
   ATP + ALPHA-D-GLUCOSE -> H+ + ADP + 6-O-phosphonato-alpha-D-glucopyranose  (cytosol)
   Genes: KMAKEL_04470

15. R06185, EC 2.4.1.1
   Phosphate + Dextrin -> Glucose-1-phosphate + Amylose  (cytosol)
   Genes: KMAKEL_06790 or KMAKEL_07480 or KMAKEL_11715

Genes: KMAKEL_04470, KMAKEL_12635, KMAKEL_08225, KMAKEL_06790, KMAKEL_07480, KMAKEL_11715, KMAKEL_13500